Glycolysis / Gluconeogenesis in Tyzzerella nexilis DSM 1787
Subsystem of EMBL GEMs Tyzzerella nexilis DSM 1787, a genome-scale metabolic model of Tyzzerella nexilis DSM 1787. It holds 20 reactions and 25 genes.
The model file names no subsystems; reactions are grouped by the subsystem or pathway that their identifiers have in BiGG, VMH, KEGG or MetaCyc, so a group may be only a fragment of its pathway.

- Ethanol + NADP+ <=> Acetaldehyde + H+ + NADPH in the cytosol. Alcohol dehydrogenase (ethanol, NADP) (EC 1.1.1.1, 1.1.1.184, 1.1.1.2), encoded by AC6I4R_RS15030 [WP_004613418_1].
- D-Glycerate 2-phosphate <=> H2O + Phosphoenolpyruvate in the cytosol. Enolase (EC 4.2.1.11), encoded by eno [WP_004614895_1].
- ADP + H+ + Phosphoenolpyruvate => ATP + Pyruvate in the cytosol. Pyruvate kinase (EC 2.7.1.40), encoded by pyk [WP_004613866_1].
- L-Lactate + NAD+ <=> H+ + NADH + Pyruvate in the cytosol. L-lactate dehydrogenase (EC 1.1.1.27), encoded by WP_004613244.1.
- D-Glycerate 2-phosphate <=> 3-Phospho-D-glycerate in the cytosol. Phosphoglycerate mutase (EC 5.4.2.12), encoded by AC6I4R_RS16050 [WP_004612883_1] or AC6I4R_RS04295 [WP_004613637_1] or gpmI [WP_004613869_1].
- 3-Phospho-D-glycerate + ATP <=> 3-Phospho-D-glyceroyl phosphate + ADP in the cytosol. Phosphoglycerate kinase (EC 2.7.2.3), encoded by AC6I4R_RS07810 [WP_004613872_1].
- Glyceraldehyde 3-phosphate + NAD+ + Phosphate <=> 3-Phospho-D-glyceroyl phosphate + H+ + NADH in the cytosol. Glyceraldehyde-3-phosphate dehydrogenase (EC 1.2.1.59), encoded by gap [WP_004613873_1].
- D-Fructose 6-phosphate <=> Dihydroxyacetone + Glyceraldehyde 3-phosphate in the cytosol. Fructose 6-phosphate aldolase (EC 4.1.2), no gene assigned.
- D-Fructose 1,6-bisphosphate <=> Dihydroxyacetone phosphate + Glyceraldehyde 3-phosphate in the cytosol. Fructose-bisphosphate aldolase (EC 4.1.2.13), encoded by fba [WP_004612122_1].
- Dihydroxyacetone phosphate <=> Glyceraldehyde 3-phosphate in the cytosol. Triose-phosphate isomerase (EC 5.3.1.1), encoded by tpiA [WP_004613871_1].
- D-Glucose 6-phosphate + H2O => D-Glucose + Phosphate in the cytosol. Glucose-6-phosphate phosphatase (EC 3.1.3.9), encoded by WP_083382651.1.
- ATP + D-Glucose => ADP + D-Glucose 6-phosphate + H+ in the cytosol. Hexokinase (D-glucose:ATP) (EC 2.7.1.2), encoded by AC6I4R_RS04225 [WP_004613622_1].
- D-Glucose 6-phosphate <=> D-Fructose 6-phosphate in the cytosol. Glucose-6-phosphate isomerase (EC 5.3.1.9), encoded by AC6I4R_RS16935 [WP_004613064_1].
- ATP + D-Fructose 6-phosphate => ADP + D-Fructose 1,6-bisphosphate + H+ in the cytosol. Phosphofructokinase (EC 2.7.1.11), encoded by AC6I4R_RS00695 [WP_004614335_1] or pfkA [WP_022250226_1].
- Glycogen => Branching glycogen in the cytosol. 1,4-alpha-glucan branching enzyme (glycogen -> bglycogen) (EC 2.4.1.18), encoded by glgB [WP_022250681_1].
- Branching glycogen + Phosphate => D-Glucose 1-phosphate in the cytosol. Glycogen phosphorylase (EC 2.4.1.1), encoded by AC6I4R_RS17600 [WP_004613215_1] or AC6I4R_RS03965 [WP_044986852_1].
- ATP + D-Glucose 1-phosphate + H+ => ADPglucose + Diphosphate in the cytosol. Glucose-1-phosphate adenylyltransferase (EC 2.7.7.27), encoded by glgD [WP_004614340_1] or AC6I4R_RS00665 [WP_004614341_1].
- ADPglucose => ADP + Glycogen + H+ in the cytosol. Glycogen synthase (ADPGlc) (EC 2.4.1.21), encoded by AC6I4R_RS13565 [WP_004611164_1] or glgA [WP_044987726_1].
- Glycogen + Phosphate => D-Glucose 1-phosphate in the cytosol. Glycogen phosphorylase, encoded by AC6I4R_RS03960 [WP_004612135_1] or AC6I4R_RS17600 [WP_004613215_1] or glgB [WP_022250681_1] or AC6I4R_RS03965 [WP_044986852_1].
- Branching glycogen => Glycogen in the cytosol. Glycogen debranching enzyme (bglycogen -> glycogen) (EC 2.4.1.18), encoded by AC6I4R_RS07530 [WP_004613930_1].

Genes: AC6I4R_RS15030, eno, fba, WP_083382651.1, gap, glgB, AC6I4R_RS03960, AC6I4R_RS17600, AC6I4R_RS03965, AC6I4R_RS13565, glgA, AC6I4R_RS07530, glgD, AC6I4R_RS00665, AC6I4R_RS04225, WP_004613244.1, AC6I4R_RS00695, pfkA, AC6I4R_RS16935, AC6I4R_RS07810, AC6I4R_RS16050, AC6I4R_RS04295, gpmI, pyk, tpiA